Streptococcus_29 (cgj-tang/MAMBO_MCMC_run), a genome-scale metabolic model of an organism or community that the file does not name: subsystems with one or two reactions
The model file names no subsystems; reactions are grouped by the subsystem or pathway that their identifiers have in BiGG, VMH, KEGG or MetaCyc, so a group may be only a fragment of its pathway.

Taurine and hypotaurine metabolism
- ATP + Acetate + H+ ⇌ ADP + Acetylphosphate in the cytosol_0. ATP:acetate phosphotransferase (EC 2.7.2.1, 2.7.2.15), encoded by kb|g.1090.peg.1409.
- Phosphate + Acetyl-CoA + H+ ⇌ CoA + Acetylphosphate in the cytosol_0. Acetyl-CoA:orthophosphate acetyltransferase (EC 2.3.1.8), encoded by kb|g.1090.peg.141.

Butanoate metabolism
- NAD + BDOH ⇌ NADH + H+ + ACTN in the cytosol_0. R Butane 2 3 diol NAD oxidoreductase (EC 1.1.1.4), encoded by kb|g.1090.peg.1602.
- NAD + ACTN ⇌ NADH + H+ + DTYL in the cytosol_0. Acetoin:NAD+ oxidoreductase (EC 1.1.1.-, 1.1.1.304, 1.1.1.5), encoded by kb|g.1090.peg.1602.

Streptomycin biosynthesis
- H2O + Inositol 3-phosphate → Phosphate + H+ + L-Inositol in the cytosol_0. 1D-myo-Inositol 3-phosphate phosphahydrolase (EC 3.1.3.25), encoded by kb|g.1090.peg.1873.
- ATP + D-Glucose ⇌ ADP + D-glucose-6-phosphate in the cytosol_0. ATP:D-glucose 6-phosphotransferase (EC 2.7.1.1, 2.7.1.2), encoded by kb|g.1090.peg.950.

Fructose and mannose metabolism
- ATP + D-fructose-1-phosphate ⇌ ADP + D-fructose-1,6-bisphosphate in the cytosol_0. ATP:D-fructose-1-phosphate 6-phosphotransferase (EC 2.7.1.56), encoded by (kb|g.1090.peg.987) and (kb|g.1090.peg.126).
- D-fructose-1-phosphate ⇌ Glycerone-phosphate + D-Glyceraldehyde in the cytosol_0. D-Fructose 1-phosphate D-glyceraldehyde-3-phosphate-lyase (EC 4.1.2.13), encoded by kb|g.1090.peg.1274.

pentose phosphate pathway (oxidative branch) I
- NADP + D-glucose-6-phosphate ⇌ NADPH + H+ + 6-phospho-D-glucono-1-5-lactone in the cytosol_0. D-Glucose-6-phosphate:NADP+ 1-oxoreductase (EC 1.1.1.363, 1.1.1.49), encoded by kb|g.1090.peg.186.

S-adenosyl-L-methionine cycle I
- S-Ribosylhomocysteine → Homocysteine + 4-5-dihydroxy-2-3-pentanedione in the cytosol_0. S-(5-deoxy-D-ribos-5-yl)-L-homocysteine homocysteine-lyase (EC 4.4.1.21), encoded by kb|g.1090.peg.551.

superoxide radicals degradation
- 2 O2- → O2 + H2O2 in the cytosol_0. Superoxide:superoxide oxidoreductase (EC 1.15.1.1), encoded by kb|g.1090.peg.1361.

Methane metabolism
- ATP + D-fructose-6-phosphate ⇌ ADP + D-fructose-1,6-bisphosphate in the cytosol_0. ATP:D-fructose-6-phosphate 1-phosphotransferase (EC 2.7.1.11), encoded by kb|g.1090.peg.740.
- D-fructose-1,6-bisphosphate ⇌ Glycerone-phosphate + Glyceraldehyde3-phosphate in the cytosol_0. D-Fructose-1,6-bisphosphate D-glyceraldehyde-3-phosphate-lyase (EC 4.1.2.13), encoded by kb|g.1090.peg.1274.

D-Alanine metabolism
- L-Alanine ⇌ D-Alanine in the cytosol_0. L-Alanine racemase (EC 5.1.1.1), encoded by kb|g.1090.peg.1331.
- ATP + 2 D-Alanine → ADP + Phosphate + H+ + Ala-Ala in the cytosol_0. D-AlanineD-Alanine ligase (ADP-forming) (EC 6.3.2.4), encoded by kb|g.1090.peg.1337.

Inositol phosphate metabolism
- H2O + Inositol 4-phosphate → Phosphate + H+ + L-Inositol in the cytosol_0. myo-Inositol 4-phosphate phosphahydrolase (EC 3.1.3.25), encoded by kb|g.1090.peg.1873.
- H2O + Inositol 1-phosphate → Phosphate + H+ + L-Inositol in the cytosol_0. myo-Inositol 1-phosphate phosphahydrolase (EC 3.1.3.25), encoded by kb|g.1090.peg.1873.

Riboflavin metabolism
- ATP + Riboflavin ⇌ ADP + FMN in the cytosol_0. ATP:riboflavin 5'-phosphotransferase (EC 2.7.1.26), encoded by (kb|g.1090.peg.805) and (kb|g.1090.peg.805).
- ATP + FMN → PPi + FAD in the cytosol_0. ATP:FMN adenylyltransferase (EC 2.7.7.2), encoded by (kb|g.1090.peg.805) and (kb|g.1090.peg.805).

Phenylalanine metabolism
- NAD + CoA + Acetaldehyde ⇌ NADH + Acetyl-CoA + H+ in the cytosol_0. acetaldehyde:NAD+ oxidoreductase (CoA-acetylating) (EC 1.2.1.10), encoded by kb|g.1090.peg.1565.

Glycerolipid metabolism
- NAD + Glycerol ⇌ NADH + H+ + D-Glyceraldehyde in the cytosol_0. Glycerol:NAD+ oxidoreductase (EC 1.1.1.-, 1.1.1.1, 1.1.1.21), encoded by (kb|g.1090.peg.1565) or (kb|g.1090.peg.1252).
- ATP + Glycerol ⇌ ADP + Glycerol-3-phosphate in the cytosol_0. ATP:glycerol 3-phosphotransferase (EC 2.7.1.30), encoded by kb|g.1090.peg.1166.

glycerol degradation I
- Glycerol [cytosol_0] ⇌ Glycerol [extracellular_0]. glycerol transport in/out via diffusion reversible, encoded by kb|g.1090.peg.1366.

Biosynthesis of siderophore group nonribosomal peptides
- H2O + Isochorismate → Pyruvate + 2,3-Dihydroxy-2,3-dihydrobenzoate in the cytosol_0. Isochorismate pyruvate-hydrolase (EC 3.3.2.1), encoded by kb|g.1090.peg.664.

superpathway of phospholipid biosynthesis I (bacteria)
- Glycerol-3-phosphate + strcoa → CoA + 1-octadecanoyl-sn-glycerol 3-phosphate in the cytosol_0. stearoyl-glycerol-3-phosphate O-acyltransferase (EC 2.3.1.15), encoded by (kb|g.1090.peg.1928) and (kb|g.1090.peg.1986).

Carbon fixation in photosynthetic organisms
- D-fructose-6-phosphate + Glyceraldehyde3-phosphate ⇌ D-Xylulose5-phosphate + D-Erythrose4-phosphate in the cytosol_0. D-Fructose 6-phosphate:D-glyceraldehyde-3-phosphate glycolaldehyde (EC 2.2.1.1), encoded by (kb|g.1090.peg.1243) or (kb|g.1090.peg.632) or (kb|g.1090.peg.544).
- Sedoheptulose 1,7-bisphosphate ⇌ Glycerone-phosphate + D-Erythrose4-phosphate in the cytosol_0. Sedoheptulose 1,7-bisphosphate D-glyceraldehyde-3-phosphate-lyase (EC 4.1.2.-, 4.1.2.13), encoded by kb|g.1090.peg.1274.

glycerol degradation V
- Phosphoenolpyruvate + Glycerone ⇌ Pyruvate + Glycerone-phosphate in the cytosol_0. Phosphoenolpyruvate:glycerone phosphotransferase (EC 2.7.1.121), encoded by (kb|g.1090.peg.32) or ((kb|g.1090.peg.930) or (kb|g.1090.peg.819)) or (kb|g.1090.peg.96) or ((kb|g.1090.peg.930) or (kb|g.1090.peg.819)).

ATP biosynthesis
- ADP [cytosol_0] + Phosphate [cytosol_0] + 4 H+ [extracellular_0] ⇌ H2O [cytosol_0] + ATP [cytosol_0] + 3 H+ [cytosol_0]. ATP synthase (four protons for one ATP) (EC 3.6.3.14, 7.1.2.2), encoded by (kb|g.1090.peg.2) and (kb|g.1090.peg.736) and (kb|g.1090.peg.875) and unknown gene and (kb|g.1090.peg.866) and (kb|g.1090.peg.610) and (kb|g.1090.peg.737) and (kb|g.1090.peg.893) and (kb|g.1090.peg.692).

sedoheptulose bisphosphate bypass
- ATP + Sedoheptulose7-phosphate ⇌ ADP + Sedoheptulose 1,7-bisphosphate in the cytosol_0. ATP:Sedoheptulose 7-phosphate 1-phosphotransferase (EC 2.7.1.11), encoded by kb|g.1090.peg.740.

Butirosin and neomycin biosynthesis
- NADPH + FMN + H+ → NADP + FMNH2 in the cytosol_0. FMNH2:NADP+ oxidoreductase (EC 1.5.1.-, 1.5.1.29, 1.5.1.38), encoded by kb|g.1090.peg.1992.

Benzoate degradation
- 2-Hydroxymuconate → 4-Oxalocrotonate in the cytosol_0. 4-oxalocrotonate tautomerase (EC 5.3.2.-, 5.3.2.6), encoded by kb|g.1090.peg.10.

Glyoxylate and dicarboxylate metabolism
- H2O + 2-Phosphoglycolate → Phosphate + H+ + Glycolate in the cytosol_0. 2-Phosphoglycolate phosphohydrolase (EC 3.1.3.18), encoded by kb|g.1090.peg.1607.

L-lysine biosynthesis I
- Pyruvate + L-Aspartate4-semialdehyde → 2 H2O + H+ + Dihydrodipicolinate in the cytosol_0. L-Aspartate-4-semialdehyde hydro-lyase (adding pyruvate and (EC 4.2.1.52), encoded by kb|g.1090.peg.377.

Biotin metabolism
- PPi + Biotinyl-5-AMP → ATP + H+ + BIOT in the cytosol_0. Biotin:CoA ligase (AMP-forming) (EC 6.2.1.11, 6.3.4.10, 6.3.4.11), encoded by kb|g.1090.peg.1394.

superpathway of histidine, purine, and pyrimidine biosynthesis
- S-Dihydroorotate + Ubiquinone-8 → Orotate + Ubiquinol-8 in the cytosol_0. dihydoorotic acid dehydrogenase (quinone8) (EC 1.3.3.1, 1.3.5.2), encoded by (kb|g.1090.peg.2095) and ((kb|g.1090.peg.2042) or (kb|g.1090.peg.1665)).

Synthesis and degradation of ketone bodies
- H2O + Acetyl-CoA + Acetoacetyl-CoA → CoA + H+ + HMG-CoA in the cytosol_0. (S)-3-Hydroxy-3-methylglutaryl-CoA acetoacetyl-CoA-lyase (EC 2.3.3.10, 4.1.3.5), encoded by kb|g.1090.peg.93.

Thiamine metabolism
- ATP + Thiamin ⇌ AMP + TPP in the cytosol_0. ATP:thiamin pyrophosphotransferase (EC 2.7.6.2), encoded by kb|g.1090.peg.1454.

(aminomethyl)phosphonate degradation
- H2O + PPi → 2 Phosphate + 2 H+ in the cytosol_0. Pyrophosphate phosphohydrolase (EC 3.6.1.1), encoded by kb|g.1090.peg.71.

Nitrogen metabolism
- 2 H+ + Carbamate ⇌ CO2 + NH3 in the cytosol_0. carbamate hydro-lyase (EC 3.5.1.110, 4.2.1.104), encoded by unknown gene.

aminopropanol phosphate biosynthesis II
- H+ + L-2-Amino-acetoacetate → CO2 + Aminoacetone in the cytosol_0. L-2-amino-3-oxobutanoate decarboxylation (spontaneous), encoded by unknown gene.

Tropane, piperidine and pyridine alkaloid biosynthesis
- 2-Aminoadipate 6-semialdehyde → H2O + H+ + delta1-Piperideine-6-L-carboxylate in the cytosol_0. 2-Aminoadipate 6-semialdehyde (EC 1.4.1.18), encoded by unknown gene.

Lysine degradation
- 2-Oxo-6-aminocaproate → H2O + H+ + delta1-Piperideine-2-carboxylate in the cytosol_0. 6-Amino-2-oxohexanoate cyclation, encoded by unknown gene.

superpathway of ergosterol biosynthesis I
- NADP + 2 PPi + Supraene → NADPH + H+ + 2 Farnesyldiphosphate in the cytosol_0. Squalene synthase (EC 2.5.1.21), encoded by unknown gene.

poly(ribitol phosphate) wall teichoic acid biosynthesis I (B. subtilis)
- UDP-N-acetyl-D-mannosamine + Undecaprenyl diphospho N-acetyl-glucosamine → UDP + N-Acetyl-beta-D-mannosaminyl-1,4-N-acetyl-D- glucosaminyldiphosphoundecaprenol in the cytosol_0. UDP-N-acetyl-D-mannosamine:N-acetyl-beta-D- (EC 2.4.1.187), encoded by unknown gene.

L-isoleucine degradation I
- NAD + CoA + 3MOP → NADH + CO2 + 2-Methylbutyryl-CoA in the cytosol_0. (S)-3-methyl-2-oxopentanoate:NAD+ 2-oxidoreductase (EC 1.2.1.-, 1.2.1.25), encoded by unknown gene.

enterobacterial common antigen biosynthesis
- UDP-N-acetylglucosamine + Undecaprenylphosphate → UMP + Undecaprenyl diphospho N-acetyl-glucosamine in the cytosol_0. UDP-N-acetylglucosamine:undecaprenylphosphate N-acetylglucosamine -1-phosphate transferase (EC 2.7.8.33), encoded by unknown gene.

Steroid biosynthesis
- Lanosterol → Squalene 2,3-oxide in the cytosol_0. (S)-2,3-Epoxysqualene mutase (cyclizing, lanosterol-forming) (EC 5.4.99.7), encoded by unknown gene.

L-leucine degradation I
- NAD + CoA + 4MOP → NADH + CO2 + Isovaleryl-CoA in the cytosol_0. 4-Methyl-2-oxopentanoate:NAD+ oxidoreductase (EC 1.2.1.25), encoded by unknown gene.

long-chain fatty acid activation
- ATP + CoA + H+ + ocdca → PPi + AMP + strcoa in the cytosol_0. fatty-acid--CoA ligase (octadecanoate) (EC 6.2.1.3), encoded by unknown gene.

Fatty Acid Degradation
- 2 Acetyl-CoA → CoA + Acetoacetyl-CoA in the cytosol_0. Acetyl-CoA:acetyl-CoA C-acetyltransferase (EC 2.3.1.9), encoded by unknown gene.